One subsystem of blankName (saracardoso/Metabolic_Models), a genome-scale metabolic model of Homo sapiens: 4034 reactions and 586 genes (part 18 of 21).

- adenosine [extracellular] + H+ [extracellular] -> adenosine [cytosol] + H+ [cytosol]. Adenosine Transport Cnt3, encoded by SLC29A4 or SLC28A3. Closed in the default model.
- inosine [cytosol] -> inosine [extracellular]. MAR05042, encoded by SLC29A1 or SLC29A2. PMID 12838422, 12006583, 14747464, 16595656, 17187757, 17279066, 7479738. Closed in the default model.
- inosine [extracellular] + Na+ [extracellular] -> inosine [cytosol] + Na+ [cytosol]. MAR06353, encoded by SLC28A2 or SLC28A3. PMID 12856181, 10772724. Closed in the default model.
- H+ [extracellular] + inosine [extracellular] <-> H+ [cytosol] + inosine [cytosol]. Inosine Transport in via Proton Symport, Reversible, encoded by SLC28A3.
- inosine [extracellular] + 2 Na+ [extracellular] -> inosine [cytosol] + 2 Na+ [cytosol]. MAR06357, encoded by SLC28A3. PMID 12856181.
- inositol [cytosol] <-> inositol [extracellular]. MAR04861, encoded by SLC2A13. PMID 10785372, 1313850, 1992775, 3085711, 7822436, 8240303.
- inositol [extracellular] + Na+ [extracellular] -> inositol [cytosol] + Na+ [cytosol]. MAR08911, encoded by SLC5A3. Closed in the default model.
- inositol [cytosol] -> inositol [endoplasmic reticulum]. MAR04860, no gene assigned. PMID 10785372, 1313850, 1992775, 3085711, 7822436, 8240303.
- inositol [extracellular] + 2 Na+ [extracellular] -> inositol [cytosol] + 2 Na+ [cytosol]. MAR08912, encoded by SLC5A11 or SLC5A3. Closed in the default model.
- H+ [extracellular] + inositol [extracellular] -> H+ [cytosol] + inositol [cytosol]. MAR09611, encoded by SLC2A13.
- ribose [cytosol] <-> ribose [extracellular]. MAR04958, no gene assigned. PMID 15234337.
- H+ [extracellular] + ribose [extracellular] -> H+ [cytosol] + ribose [cytosol]. Ribose Transport in via Proton Symporter, no gene assigned. PMID 15234337. Closed in the default model.
- Na+ [extracellular] + thymidine [extracellular] -> Na+ [cytosol] + thymidine [cytosol]. MAR04983, encoded by SLC28A1. PMID 12856181, 10772724. Closed in the default model.
- thymidine [cytosol] -> thymidine [extracellular]. MAR05034, encoded by SLC29A1 or SLC29A2. PMID 12838422, 12006583, 14747464, 16595656, 17187757, 17279066, 7479738. Closed in the default model.
- 2 Na+ [extracellular] + thymidine [extracellular] -> 2 Na+ [cytosol] + thymidine [cytosol]. MAR06356, encoded by SLC28A3. PMID 12856181.
- thymidine [cytosol] <-> thymidine [mitochondria]. MAR05033, encoded by SLC29A1. PMID 12838422, 12006583, 14747464, 16595656, 17187757, 17279066, 7479738.
- thymidine [cytosol] <-> thymidine [lysosome]. MAR07726, encoded by SLC29A3.
- H+ [extracellular] + thymidine [extracellular] <-> H+ [cytosol] + thymidine [cytosol]. Thymidine Transport in via Proton Symport Reversible, encoded by SLC28A3.
- nicotinate [cytosol] -> nicotinate [extracellular]. MAR04989, no gene assigned. PMID 17928533. Closed in the default model.
- H+ [extracellular] + nicotinate [extracellular] -> H+ [cytosol] + nicotinate [cytosol]. Transport of Nicotinate, encoded by SLC22A13. PMID 18411268, 15728713. Closed in the default model.
- Na+ [extracellular] + nicotinate [extracellular] <-> Na+ [cytosol] + nicotinate [cytosol]. Nicotinate Transport by Smct1, encoded by SLC5A8.
- creatine [cytosol] <-> creatine [extracellular]. MAR04992, encoded by SLC6A8. PMID 11165387, 12110547, 12145274, 15918910, 3896131, 9386672.
- creatine [extracellular] + 2 Na+ [extracellular] -> creatine [cytosol] + 2 Na+ [cytosol]. MAR08429, encoded by SLC6A8. Closed in the default model.
- creatine [cytosol] -> creatine [mitochondria]. MAR08428, no gene assigned. Closed in the default model.
- cytidine [cytosol] -> cytidine [extracellular]. MAR05003, encoded by SLC29A1 or SLC29A2. PMID 12838422, 12006583, 14747464, 16595656, 17187757, 17279066, 7479738. Closed in the default model.
- cytidine [extracellular] + Na+ [extracellular] -> cytidine [cytosol] + Na+ [cytosol]. MAR05038, encoded by SLC28A1. PMID 12856181, 10772724. Closed in the default model.
- cytidine [cytosol] <-> cytidine [mitochondria]. MAR07723, encoded by SLC29A1.
- cytidine [cytosol] -> cytidine [nucleus]. MAR08447, no gene assigned. Closed in the default model.
- cytidine [cytosol] <-> cytidine [lysosome]. MAR07722, encoded by SLC29A3.
- cytidine [extracellular] + H+ [extracellular] <-> cytidine [cytosol] + H+ [cytosol]. Cytidine Transport in via Proton Symport, Reversible, encoded by SLC28A3.
- cytidine [extracellular] + 2 Na+ [extracellular] -> cytidine [cytosol] + 2 Na+ [cytosol]. MAR06361, encoded by SLC28A3. PMID 12856181.
- deoxyuridine [cytosol] -> deoxyuridine [extracellular]. MAR05008, encoded by SLC29A1 or SLC29A2. PMID 12838422, 12006583, 14747464, 16595656, 17187757, 17279066, 7479738. Closed in the default model.
- deoxyuridine [extracellular] + Na+ [extracellular] -> deoxyuridine [cytosol] + Na+ [cytosol]. MAR06352, encoded by SLC28A2 or SLC28A1 or SLC28A3. PMID 12856181, 10772724. Closed in the default model.
- deoxyuridine [cytosol] -> deoxyuridine [nucleus]. MAR08868, no gene assigned. Closed in the default model.
- deoxyuridine [extracellular] + 2 Na+ [extracellular] -> deoxyuridine [cytosol] + 2 Na+ [cytosol]. MAR06362, encoded by SLC28A3. PMID 12856181.
- spermine [cytosol] -> spermine [extracellular]. MAR05013, encoded by SLC22A1. PMID 1526979. Closed in the default model.
- H+ [cytosol] + spermine [extracellular] <-> H+ [extracellular] + spermine [cytosol]. Spermine Transport via Proton Antiport, no gene assigned. PMID 21749716.
- ascorbate [extracellular] + Na+ [extracellular] -> ascorbate [cytosol] + Na+ [cytosol]. MAR05021, encoded by SLC23A2 or SLC23A1. PMID 14977409. Closed in the default model.
- ascorbate [cytosol] -> ascorbate [extracellular]. MAR08618, no gene assigned. Closed in the default model.
- ascorbate [extracellular] + 2 Na+ [extracellular] -> ascorbate [cytosol] + 2 Na+ [cytosol]. MAR06275, encoded by SLC23A2 or SLC23A1. PMID 12845532. Closed in the default model.
- ascorbate [extracellular] + ATP [cytosol] + H2O [cytosol] + 2 Na+ [extracellular] -> ADP [cytosol] + ascorbate [cytosol] + H+ [cytosol] + 2 Na+ [cytosol] + Pi [cytosol]. Transport of L-Ascorbate by Svct1 Or Svct2 Transporter, encoded by SLC23A2 or SLC23A1. PMID 18094143, 11396616, 17222174. Closed in the default model.
- uridine [cytosol] -> uridine [extracellular]. MAR05035, encoded by SLC29A1 or SLC29A2. PMID 12838422, 12006583, 14747464, 16595656, 17187757, 17279066, 7479738. Closed in the default model.
- Na+ [extracellular] + uridine [extracellular] -> Na+ [cytosol] + uridine [cytosol]. MAR06351, encoded by SLC28A2 or SLC28A1. PMID 12856181, 10772724. Closed in the default model.
- uridine [cytosol] <-> uridine [mitochondria]. MAR07719, encoded by SLC29A1.
- uridine [cytosol] -> uridine [nucleus]. MAR08862, no gene assigned. Closed in the default model.
- uridine [cytosol] <-> uridine [lysosome]. MAR07718, encoded by SLC29A3.
- H+ [extracellular] + uridine [extracellular] <-> H+ [cytosol] + uridine [cytosol]. Uridine Transport in via Proton Symport Reversible, encoded by SLC28A3.
- 2 Na+ [extracellular] + uridine [extracellular] -> 2 Na+ [cytosol] + uridine [cytosol]. MAR06358, encoded by SLC28A3. PMID 12856181.
- deoxyadenosine [extracellular] + Na+ [extracellular] -> deoxyadenosine [cytosol] + Na+ [cytosol]. MAR05039, encoded by SLC28A1. PMID 12856181, 10772724. Closed in the default model.
- deoxyadenosine [cytosol] <-> deoxyadenosine [extracellular]. MAR06367, encoded by SLC29A1 or SLC29A2. PMID 12838422, 12006583, 14747464, 16595656, 17187757, 17279066, 7479738.
- deoxyadenosine [extracellular] + 2 Na+ [extracellular] -> deoxyadenosine [cytosol] + 2 Na+ [cytosol]. MAR06363, encoded by SLC28A3. PMID 12856181.
- deoxycytidine [extracellular] + Na+ [extracellular] -> deoxycytidine [cytosol] + Na+ [cytosol]. MAR05040, encoded by SLC28A1. PMID 12856181, 10772724. Closed in the default model.
- deoxycytidine [cytosol] -> deoxycytidine [extracellular]. MAR06368, encoded by SLC29A1 or SLC29A2. PMID 12838422, 12006583, 14747464, 16595656, 17187757, 17279066, 7479738. Closed in the default model.
- deoxycytidine [extracellular] + 2 Na+ [extracellular] -> deoxycytidine [cytosol] + 2 Na+ [cytosol]. MAR06364, encoded by SLC28A3. PMID 12856181.
- deoxycytidine [cytosol] <-> deoxycytidine [mitochondria]. MAR08475, encoded by SLC29A1 or SLC29A2. PMID 12838422, 12006583, 14747464, 16595656, 17187757, 17279066, 7479738.
- deoxycytidine [cytosol] <-> deoxycytidine [nucleus]. MAR08476, encoded by SLC29A1 or SLC29A2. PMID 12838422, 12006583, 14747464, 16595656, 17187757, 17279066, 7479738.
- deoxyguanosine [extracellular] + Na+ [extracellular] -> deoxyguanosine [cytosol] + Na+ [cytosol]. MAR05041, encoded by SLC28A2. PMID 12856181, 10772724. Closed in the default model.
- deoxyguanosine [cytosol] -> deoxyguanosine [extracellular]. MAR06366, encoded by SLC29A1 or SLC29A2. PMID 12838422, 12006583, 14747464, 16595656, 17187757, 17279066, 7479738. Closed in the default model.
- deoxyguanosine [extracellular] + 2 Na+ [extracellular] -> deoxyguanosine [cytosol] + 2 Na+ [cytosol]. MAR06359, encoded by SLC28A3. PMID 12856181.
- deoxyguanosine [cytosol] -> deoxyguanosine [mitochondria]. MAR04997, encoded by SLC29A1 or SLC29A2. PMID 12006583, 16595656, 17187757, 3566277.
- ATP [cytosol] + H2O [cytosol] + S-glutathionyl-2-4-dinitrobenzene [cytosol] -> ADP [cytosol] + H+ [cytosol] + Pi [cytosol] + S-glutathionyl-2-4-dinitrobenzene [extracellular]. MAR05444, encoded by ABCC5. Closed in the default model.
- ATP [cytosol] + H2O [cytosol] + S-glutathionyl-ethacrynic acid [cytosol] -> ADP [cytosol] + H+ [cytosol] + Pi [cytosol] + S-glutathionyl-ethacrynic acid [extracellular]. MAR05445, encoded by ABCC5. Closed in the default model.
- Fe2+ [extracellular] + H+ [extracellular] -> Fe2+ [cytosol] + H+ [cytosol]. MAR05987, encoded by SLC11A1 or SLC11A2 or SLC40A1. PMID 14530970.
- Fe2+ [cytosol] -> Fe2+ [extracellular]. MAR09197, encoded by SLC40A1.
- Fe2+ [cytosol] -> Fe2+ [mitochondria]. MAR05420, encoded by SLC25A37 or SLC25A28.
- Fe2+ [cytosol] + H+ [inner mitochondria] -> Fe2+ [mitochondria] + H+ [mitochondria]. Transport of Iron (Fe2+), Mitochondrial, no gene assigned. PMID 10383398, 12755454. Closed in the default model.
- H+ [extracellular] + zinc [extracellular] -> H+ [cytosol] + zinc [cytosol]. MAR05989, encoded by SLC7A6 or SLC39A14 or SLC11A2 or SLC39A8 or SLC39A5 or SLC39A6 or SLC39A3 or SLC39A1 or SLC39A4 or SLC39A2 or SLC39A10. PMID 14530970. Closed in the default model.
- zinc [cytosol] -> zinc [extracellular]. MAR06370, encoded by SLC30A1. PMID 12748859. Closed in the default model.
- H+ [extracellular] + thiamin [extracellular] -> H+ [cytosol] + thiamin [cytosol]. MAR06059, encoded by SLC19A2 or SLC19A3. PMID 14770311. Closed in the default model.
- ATP [cytosol] + H2O [cytosol] + thiamin [cytosol] -> ADP [cytosol] + H+ [cytosol] + Pi [cytosol] + thiamin [extracellular]. Transport of Thiamine, no gene assigned. PMID 10964259, 8254515. Closed in the default model.
- thiamin [extracellular] <-> thiamin [cytosol]. Thiamine Transprot (Passive - Red Blood Cell), no gene assigned. PMID 21749716.
- H+ [cytosol] + thiamin [extracellular] -> H+ [extracellular] + thiamin [cytosol]. Thiamine Transport in via Proton Antiport, encoded by SLC19A2 or SLC19A3. Closed in the default model.
- bilirubin [extracellular] + HCO3- [cytosol] + S-glutathionyl-2-4-dinitrobenzene [cytosol] -> bilirubin [cytosol] + HCO3- [extracellular] + S-glutathionyl-2-4-dinitrobenzene [extracellular]. MAR06109, encoded by SLCO1A2 and SLCO1B3. PMID 14579113, 11076396. Closed in the default model.
- bilirubin [extracellular] + HCO3- [cytosol] + S-glutathionyl-ethacrynic acid [cytosol] -> bilirubin [cytosol] + HCO3- [extracellular] + S-glutathionyl-ethacrynic acid [extracellular]. MAR06110, encoded by SLCO1A2 and SLCO1B3. PMID 14579113, 11076396. Closed in the default model.
- HCO3- [cytosol] + prostaglandin D2 [extracellular] + S-glutathionyl-2-4-dinitrobenzene [cytosol] -> HCO3- [extracellular] + prostaglandin D2 [cytosol] + S-glutathionyl-2-4-dinitrobenzene [extracellular]. MAR06185, encoded by SLCO1B1. PMID 14579113, 11076396. Closed in the default model.
- HCO3- [cytosol] + prostaglandin D2 [extracellular] + S-glutathionyl-ethacrynic acid [cytosol] -> HCO3- [extracellular] + prostaglandin D2 [cytosol] + S-glutathionyl-ethacrynic acid [extracellular]. MAR06186, encoded by SLCO1B1. PMID 14579113, 11076396. Closed in the default model.
- HCO3- [cytosol] + prostaglandin F2alpha [extracellular] + S-glutathionyl-2-4-dinitrobenzene [cytosol] -> HCO3- [extracellular] + prostaglandin F2alpha [cytosol] + S-glutathionyl-2-4-dinitrobenzene [extracellular]. MAR06200, encoded by SLCO1B1. PMID 14579113, 11076396. Closed in the default model.
- HCO3- [cytosol] + prostaglandin F2alpha [extracellular] + S-glutathionyl-ethacrynic acid [cytosol] -> HCO3- [extracellular] + prostaglandin F2alpha [cytosol] + S-glutathionyl-ethacrynic acid [extracellular]. MAR06201, encoded by SLCO1B1. PMID 14579113, 11076396. Closed in the default model.
- deoxyinosine [extracellular] + Na+ [extracellular] -> deoxyinosine [cytosol] + Na+ [cytosol]. MAR06354, encoded by SLC28A2 or SLC28A3. PMID 12856181, 10772724. Closed in the default model.
- deoxyinosine [cytosol] -> deoxyinosine [extracellular]. MAR06369, encoded by SLC29A1 or SLC29A2. PMID 12838422, 12006583, 14747464, 16595656, 17187757, 17279066, 7479738. Closed in the default model.
- deoxyinosine [extracellular] + 2 Na+ [extracellular] -> deoxyinosine [cytosol] + 2 Na+ [cytosol]. MAR06365, encoded by SLC28A3. PMID 12856181.
- nitrite [cytosol] -> nitrite [extracellular]. MAR06991, no gene assigned. Closed in the default model.
- H+ [extracellular] + nitrite [extracellular] <-> H+ [cytosol] + nitrite [cytosol]. Nitrite Dioxide Transport, Assumed Diffusion, no gene assigned.
- ATP [cytosol] + 2 Ca2+ [cytosol] + H2O [cytosol] -> ADP [cytosol] + 2 Ca2+ [extracellular] + H+ [cytosol] + Pi [cytosol]. MAR07629 (EC 3.6.3.8), encoded by ATP2C1 or ATP2B4 or ATP2C2 or ATP2B3 or ATP2B1 or ATP2A3 or ATP2B2 or ATP2A2 or ATP2A1. Closed in the default model.
- Ca2+ [extracellular] + 4 Na+ [cytosol] + NH4+ [extracellular] -> Ca2+ [cytosol] + 4 Na+ [extracellular] + NH4+ [cytosol]. Na+/Ca2+-NH4+ Antiport, encoded by SLC24A1 or SLC24A2. PMID 10484410, 10662833, 11294880, 12379639, 14770312, 9478004. Closed in the default model.
- Ca2+ [cytosol] + 3 Na+ [extracellular] -> Ca2+ [extracellular] + 3 Na+ [cytosol]. MAR07630, encoded by SLC8A3 or SLC8A2 or SLC8A1. Closed in the default model.
- Ca2+ [extracellular] <-> Ca2+ [cytosol]. Calcium (Ca+2) Transport via Diffusion (Extracellular to Cytosol), no gene assigned. PMID 21749716.
- Ca2+ [cytosol] + K+ [cytosol] + 4 Na+ [extracellular] -> Ca2+ [extracellular] + K+ [extracellular] + 4 Na+ [cytosol]. MAR07631, encoded by SLC24A1 or SLC24A4 or SLC24A2 or SLC24A3 or SLC24A5. Closed in the default model.
- Ca2+ [cytosol] + 4 Na+ [extracellular] + NH3 [cytosol] -> Ca2+ [extracellular] + 4 Na+ [cytosol] + NH3 [extracellular]. MAR07632, encoded by SLC24A1 or SLC24A2. Closed in the default model.
- ATP [cytosol] + Ca2+ [cytosol] + H2O [cytosol] -> ADP [cytosol] + Ca2+ [extracellular] + H+ [extracellular] + Pi [cytosol]. Ca ATPase (EC 3.6.3.6), encoded by ATP2B4 or ATP2B3 or ATP2B1 or ATP2B2. PMID 7876199, 8396145.
- Ca2+ [cytosol] + H+ [extracellular] + homocarnosine [cytosol] -> Ca2+ [extracellular] + H+ [cytosol] + homocarnosine [extracellular]. Transport of Homocarnosine, no gene assigned. PMID 24514908. Closed in the default model.
- D-aspartate [extracellular] + H+ [extracellular] + K+ [cytosol] + 3 Na+ [extracellular] -> D-aspartate [cytosol] + H+ [cytosol] + K+ [extracellular] + 3 Na+ [cytosol]. MAR07639, encoded by SLC1A3 or SLC1A6 or SLC1A1 or SLC1A2 or SLC1A7. Closed in the default model.
- D-aspartate [cytosol] <-> D-aspartate [peroxisome]. MAR07640, no gene assigned.
- D-aspartate [cytosol] <-> D-aspartate [extracellular]. D-Aspartate Transport, Extracellular, no gene assigned.
- ATP [cytosol] + estradiol-17beta 3-glucuronide [cytosol] + H2O [cytosol] -> ADP [cytosol] + estradiol-17beta 3-glucuronide [extracellular] + H+ [cytosol] + Pi [cytosol]. MAR07650, encoded by ABCC4.
- estradiol-17beta 3-glucuronide [extracellular] + HCO3- [cytosol] -> estradiol-17beta 3-glucuronide [cytosol] + HCO3- [extracellular]. MAR07651, encoded by SLCO1A2 or SLCO4A1 or SLCO1B3 or SLCO1B1 or SLCO1C1. Closed in the default model.
- estradiol-17beta 3-glucuronide [cytosol] <-> estradiol-17beta 3-glucuronide [endoplasmic reticulum]. MAR07649, encoded by SLCO1A2 or SLCO4A1 or SLCO1B3 or SLCO1B1 or SLCO1C1.
- ATP [cytosol] + estradiol-17beta 3-glucuronide [extracellular] + H2O [cytosol] -> ADP [cytosol] + estradiol-17beta 3-glucuronide [cytosol] + H+ [cytosol] + Pi [cytosol]. 17Beta-Estradiol 3-Glucosiduronic Acid Transport by ABCa8, encoded by ABCA8. Closed in the default model.
- biotin [extracellular] + H+ [extracellular] -> biotin [cytosol] + H+ [cytosol]. MAR07666, encoded by SLC16A1.
- biotin [cytosol] -> biotin [nucleus]. MAR07665, no gene assigned. Closed in the default model.
- biotin [cytosol] -> biotin [extracellular]. Release of Biotin Across the Basolatral Membrane, no gene assigned. PMID 1953660, 21749321.
- ATP [cytosol] + biotin [extracellular] + H2O [cytosol] + 2 Na+ [extracellular] -> ADP [cytosol] + biotin [cytosol] + H+ [cytosol] + 2 Na+ [cytosol] + Pi [cytosol]. MAR07667, encoded by SLC5A6.
- biotin [extracellular] + 2 Na+ [extracellular] -> biotin [cytosol] + 2 Na+ [cytosol]. MAR09609, encoded by SLC5A6.
- ATP [cytosol] + biotin [extracellular] + H2O [cytosol] + Na+ [extracellular] -> ADP [cytosol] + biotin [cytosol] + H+ [cytosol] + Na+ [cytosol] + Pi [cytosol]. Biotin Transport via Sodium Symport, encoded by SLC5A6. PMID 10329687, 10334869, 12646417, 15561972, 9516450.
- biotin [extracellular] + H+ [cytosol] -> biotin [cytosol] + H+ [extracellular]. Biotin Uptake (Antiport), encoded by SLC19A3. PMID 14770311, 15623830. Closed in the default model.
- vitamin D3 [cytosol] -> vitamin D3 [extracellular]. MAR08015, no gene assigned.
- 2 HCO3- [cytosol] + Na+ [cytosol] -> 2 HCO3- [extracellular] + Na+ [extracellular]. MAR08076, encoded by SLC4A7 or SLC4A4 or SLC4A9 or SLC4A5. Closed in the default model.
- 3 HCO3- [cytosol] + Na+ [cytosol] -> 3 HCO3- [extracellular] + Na+ [extracellular]. MAR08077, encoded by SLC4A7 or SLC4A4 or SLC4A9 or SLC4A5. Closed in the default model.
- acetone [extracellular] + H+ [extracellular] -> acetone [cytosol] + H+ [cytosol]. MAR08364, encoded by SLC16A7 or SLC16A3 or SLC16A1.
- acetone [cytosol] + H+ [inner mitochondria] -> acetone [mitochondria] + H+ [mitochondria]. MAR08365, encoded by SLC16A1.
- acetone [mitochondria] -> acetone [extracellular]. Free Diffusion, no gene assigned. PMID 4358819.
- bilirubin [extracellular] + HCO3- [cytosol] -> bilirubin [cytosol] + HCO3- [extracellular]. MAR08635, encoded by SLCO1B1. Closed in the default model.
- 2 ATP [cytosol] + 2 H2O [cytosol] + 3 L-metanephrine [cytosol] -> 2 ADP [cytosol] + 2 H+ [cytosol] + 3 L-metanephrine [extracellular] + 2 Pi [cytosol]. MAR08922, no gene assigned.
- L-metanephrine [extracellular] -> L-metanephrine [cytosol]. Transport of Metanephrine, no gene assigned. PMID 24870542. Closed in the default model.
- ATP [cytosol] + H2O [cytosol] + L-metanephrine [cytosol] -> ADP [cytosol] + H+ [cytosol] + L-metanephrine [extracellular] + Pi [cytosol]. Metanephrine Secretion via Secretory Vesicle (ATP Driven) (EC 1.1.1.37), no gene assigned. Closed in the default model.
- ATP [cytosol] + H2O [cytosol] + phylloquinone [extracellular] -> ADP [cytosol] + H+ [cytosol] + phylloquinone [cytosol] + Pi [cytosol]. MAR08923, no gene assigned. Closed in the default model.
- phylloquinone [cytosol] -> phylloquinone [extracellular]. Transport of Vitamin K into Lymph, no gene assigned. PMID 18841274. Closed in the default model.
- D-proline [extracellular] + H+ [extracellular] -> D-proline [cytosol] + H+ [cytosol]. MAR08929, encoded by SLC36A1. Closed in the default model.
- D-proline [cytosol] -> D-proline [extracellular]. D-Proline Transport, Extracellular, no gene assigned. Closed in the default model.
- HCO3- [cytosol] + prostaglandin D2 [extracellular] -> HCO3- [extracellular] + prostaglandin D2 [cytosol]. MAR08932, encoded by SLCO2A1. Closed in the default model.
- etiocholanolone [cytosol] <-> etiocholanolone [extracellular]. MAR09178, no gene assigned.
- D-ornithine [cytosol] -> D-ornithine [extracellular]. MAR09180, no gene assigned. Closed in the default model.
- D-ornithine [cytosol] + H+ [extracellular] <-> D-ornithine [extracellular] + H+ [cytosol]. Transport of Ornithine, Extracellular Space, no gene assigned. PMID 12807890.
- creatinine [cytosol] <-> creatinine [extracellular]. MAR09195, encoded by SLC22A2.
- creatinine [extracellular] + H+ [extracellular] -> creatinine [cytosol] + H+ [cytosol]. MAR09619, encoded by SLC47A1 or SLC47A2. Closed in the default model.
- coproporphyrin I [cytosol] <-> coproporphyrin I [extracellular]. MAR09649, no gene assigned.
- coproporphyrin I [extracellular] + HCO3- [cytosol] -> coproporphyrin I [cytosol] + HCO3- [extracellular]. Transport by OATP1B Carriers into Extracellular Space, encoded by SLCO1B3 or SLCO1B1. PMID 26383540. Closed in the default model.
- ATP [cytosol] + coproporphyrin I [cytosol] + H2O [cytosol] -> ADP [cytosol] + coproporphyrin I [extracellular] + H+ [cytosol] + Pi [cytosol]. Transport by Atb Binding Cassette Transporter ABCc2 into Extracellular Space (EC 3.6.3.44), encoded by ABCC2. PMID 19656454. Closed in the default model.
- coproporphyrin III [cytosol] <-> coproporphyrin III [extracellular]. MAR09650, no gene assigned.
- coproporphyrin III [extracellular] + HCO3- [cytosol] -> coproporphyrin III [cytosol] + HCO3- [extracellular]. Transport by OATP1B Carriers into Extracellular Space (EC 3.6.3.44), encoded by SLCO1B3 or SLCO1B1 or SLCO2B1. PMID 26383540. Closed in the default model.
- ATP [cytosol] + coproporphyrin III [cytosol] + H2O [cytosol] -> ADP [cytosol] + coproporphyrin III [extracellular] + H+ [cytosol] + Pi [cytosol]. Transport by Atb Binding Cassette Transporter ABCc2 into Extracellular Space, encoded by ABCC2 or ABCB6. PMID 19656454, 25573285. Closed in the default model.
- vitamin D3 [cytosol] + H+ [inner mitochondria] -> H+ [mitochondria] + vitamin D3 [mitochondria]. MAR02116, encoded by FOSL1. Closed in the default model.
- vitamin D3 [mitochondria] -> vitamin D3 [cytosol]. Vitamin D3 Transport from Mitochondria, no gene assigned. Closed in the default model.
- vitamin D3 [cytosol] -> vitamin D3 [mitochondria]. Vitamin D3 Transport in Mitochondria, no gene assigned. Closed in the default model.
- calcitriol [cytosol] <-> calcitriol [mitochondria]. MAR02127, no gene assigned.
- calcitriol + H+ + NADPH + O2 -> calcitetrol + H2O + NADP+ in the mitochondria. MAR02141 (EC 1.14.13.126), encoded by CYP24A1.
- 5-aminolevulinate [cytosol] <-> 5-aminolevulinate [mitochondria]. MAR04743, no gene assigned.
- ATP [mitochondria] + dADP [cytosol] -> ATP [cytosol] + dADP [mitochondria]. MAR06332, encoded by SLC25A19. PMID 14598172. Closed in the default model.
- dADP [mitochondria] + dCDP [cytosol] -> dADP [cytosol] + dCDP [mitochondria]. MAR07804, encoded by SLC25A19. Closed in the default model.
- ADP [mitochondria] + dADP [cytosol] -> ADP [cytosol] + dADP [mitochondria]. MAR06335, encoded by SLC25A19. PMID 14598172. Closed in the default model.
- dADP [mitochondria] + dGDP [cytosol] <-> dADP [cytosol] + dGDP [mitochondria]. MAR07806, encoded by SLC25A19.
- dADP [cytosol] + dUDP [mitochondria] -> dADP [mitochondria] + dUDP [cytosol]. MAR07812, encoded by SLC25A19. Closed in the default model.
- dADP [mitochondria] + dUTP [cytosol] -> dADP [cytosol] + dUTP [mitochondria]. MAR07831, encoded by SLC25A19. Closed in the default model.
- dADP [cytosol] + dTDP [mitochondria] -> dADP [mitochondria] + dTDP [cytosol]. MAR07820, encoded by SLC25A19. Closed in the default model.
- dADP [mitochondria] + dTTP [cytosol] -> dADP [cytosol] + dTTP [mitochondria]. MAR07838, encoded by SLC25A19. Closed in the default model.
- dADP [mitochondria] + dCTP [cytosol] -> dADP [cytosol] + dCTP [mitochondria]. MAR07844, encoded by SLC25A19. Closed in the default model.
- dADP [mitochondria] + dGTP [cytosol] -> dADP [cytosol] + dGTP [mitochondria]. MAR07847, encoded by SLC25A19. Closed in the default model.
- dADP [mitochondria] + dATP [cytosol] -> dADP [cytosol] + dATP [mitochondria]. MAR07854, encoded by SLC25A19. Closed in the default model.
- dTDP [cytosol] + dUDP [mitochondria] -> dTDP [mitochondria] + dUDP [cytosol]. MAR07808, encoded by SLC25A19. Closed in the default model.
- dGDP [cytosol] + dTDP [mitochondria] -> dGDP [mitochondria] + dTDP [cytosol]. MAR07818, encoded by SLC25A19. Closed in the default model.
- dGDP [mitochondria] + dUTP [cytosol] -> dGDP [cytosol] + dUTP [mitochondria]. MAR07829, encoded by SLC25A19. Closed in the default model.
- ATP [mitochondria] + dGDP [cytosol] -> ATP [cytosol] + dGDP [mitochondria]. MAR06333, encoded by SLC25A19. PMID 14598172. Closed in the default model.
- dGDP [mitochondria] + dTTP [cytosol] -> dGDP [cytosol] + dTTP [mitochondria]. MAR07837, encoded by SLC25A19. Closed in the default model.
- ADP [mitochondria] + dGDP [cytosol] -> ADP [cytosol] + dGDP [mitochondria]. MAR06336, encoded by SLC25A19. PMID 14598172. Closed in the default model.
- dCTP [cytosol] + dGDP [mitochondria] -> dCTP [mitochondria] + dGDP [cytosol]. MAR07843, encoded by SLC25A19. Closed in the default model.
- dGDP [cytosol] + dUDP [mitochondria] -> dGDP [mitochondria] + dUDP [cytosol]. MAR07810, encoded by SLC25A19. Closed in the default model.
- dGDP [mitochondria] + dGTP [cytosol] -> dGDP [cytosol] + dGTP [mitochondria]. MAR07851, encoded by SLC25A19. Closed in the default model.
- dCDP [mitochondria] + dGDP [cytosol] -> dCDP [cytosol] + dGDP [mitochondria]. MAR07824, encoded by SLC25A19. Closed in the default model.
- dCDP [cytosol] + dUDP [mitochondria] -> dCDP [mitochondria] + dUDP [cytosol]. MAR07814, encoded by SLC25A19. Closed in the default model.
- dATP [cytosol] + dCDP [mitochondria] -> dATP [mitochondria] + dCDP [cytosol]. MAR07830, encoded by SLC25A19. Closed in the default model.
- dCDP [cytosol] + dTDP [mitochondria] -> dCDP [mitochondria] + dTDP [cytosol]. MAR07822, encoded by SLC25A19. Closed in the default model.
- dCDP [mitochondria] + dUTP [cytosol] -> dCDP [cytosol] + dUTP [mitochondria]. MAR07832, encoded by SLC25A19. Closed in the default model.
- ADP [mitochondria] + dCDP [cytosol] -> ADP [cytosol] + dCDP [mitochondria]. MAR07825, encoded by SLC25A19. Closed in the default model.
- dCDP [mitochondria] + dTTP [cytosol] -> dCDP [cytosol] + dTTP [mitochondria]. MAR07840, encoded by SLC25A19. Closed in the default model.
- ATP [mitochondria] + dCDP [cytosol] -> ATP [cytosol] + dCDP [mitochondria]. MAR07826, encoded by SLC25A19. Closed in the default model.
- dCDP [mitochondria] + dCTP [cytosol] -> dCDP [cytosol] + dCTP [mitochondria]. MAR07841, encoded by SLC25A19. Closed in the default model.
- dCDP [mitochondria] + dGTP [cytosol] -> dCDP [cytosol] + dGTP [mitochondria]. MAR07852, encoded by SLC25A19. Closed in the default model.
- ATP [mitochondria] + dTDP [cytosol] -> ATP [cytosol] + dTDP [mitochondria]. MAR07815, encoded by SLC25A19. Closed in the default model.
- dTDP [mitochondria] + dUTP [cytosol] -> dTDP [cytosol] + dUTP [mitochondria]. MAR07827, encoded by SLC25A19.
- ADP [mitochondria] + dTDP [cytosol] -> ADP [cytosol] + dTDP [mitochondria]. MAR07816, encoded by SLC25A19. Closed in the default model.
- dTDP [mitochondria] + dTTP [cytosol] -> dTDP [cytosol] + dTTP [mitochondria]. MAR07836, encoded by SLC25A19. Closed in the default model.
- dTDP [cytosol] -> dTDP [nucleus]. MAR07856, no gene assigned. Closed in the default model.
- dATP [cytosol] + dTDP [mitochondria] -> dATP [mitochondria] + dTDP [cytosol]. MAR07848, encoded by SLC25A19. Closed in the default model.
- dGTP [cytosol] + dTDP [mitochondria] -> dGTP [mitochondria] + dTDP [cytosol]. MAR07850, encoded by SLC25A19. Closed in the default model.
- ATP [mitochondria] + dUDP [cytosol] -> ATP [cytosol] + dUDP [mitochondria]. MAR06334, encoded by SLC25A19. PMID 14598172. Closed in the default model.
- dUDP [mitochondria] + dUTP [cytosol] -> dUDP [cytosol] + dUTP [mitochondria]. MAR07828, encoded by SLC25A19. Closed in the default model.
- ADP [mitochondria] + dUDP [cytosol] -> ADP [cytosol] + dUDP [mitochondria]. MAR06337, encoded by SLC25A19. PMID 14598172. Closed in the default model.
- dTTP [cytosol] + dUDP [mitochondria] -> dTTP [mitochondria] + dUDP [cytosol]. MAR07835, encoded by SLC25A19. Closed in the default model.
- dUDP [cytosol] -> dUDP [nucleus]. MAR07858, no gene assigned. Closed in the default model.
- dATP [cytosol] + dUDP [mitochondria] -> dATP [mitochondria] + dUDP [cytosol]. MAR07839, encoded by SLC25A19. Closed in the default model.
- dCTP [cytosol] + dUDP [mitochondria] -> dCTP [mitochondria] + dUDP [cytosol]. MAR07842, encoded by SLC25A19. Closed in the default model.
- dGTP [cytosol] + dUDP [mitochondria] -> dGTP [mitochondria] + dUDP [cytosol]. MAR07849, encoded by SLC25A19.
- dATP [cytosol] + dGDP [mitochondria] -> dATP [mitochondria] + dGDP [cytosol]. MAR07853, encoded by SLC25A19. Closed in the default model.
- D-ornithine [cytosol] -> D-ornithine [peroxisome]. MAR09179, no gene assigned. Closed in the default model.
- D-ornithine [peroxisome] + H+ [cytosol] <-> D-ornithine [cytosol] + H+ [peroxisome]. Transport of Ornithine, Peroxisomal, no gene assigned. PMID 12807890.
- N-acetylneuraminate [cytosol] <-> N-acetylneuraminate [nucleus]. MAR05424, no gene assigned.
- PI pool [cytosol] -> PI pool [nucleus]. MAR08828, no gene assigned. Closed in the default model.
- GMP [cytosol] -> GMP [nucleus]. MAR08894, no gene assigned. Closed in the default model.
- H+ [cytosol] + N-acetylneuraminate [cytosol] <-> H+ [lysosome] + N-acetylneuraminate [lysosome]. MAR07196, encoded by SLC17A5.
- GMP [cytosol] <-> GMP [lysosome]. MAR07727, no gene assigned.
- GMP [cytosol] <-> GMP [Golgi apparatus]. MAR07331, no gene assigned.
- GDP-L-fucose [cytosol] + GMP [Golgi apparatus] <-> GDP-L-fucose [Golgi apparatus] + GMP [cytosol]. MAR07733, encoded by SLC35C1.
- cholesterol-ester pool [cytosol] -> cholesterol-ester pool [endoplasmic reticulum]. MAR00020, no gene assigned. Closed in the default model.
- PS-LD pool [cytosol] -> PS-LD pool [endoplasmic reticulum]. MAR00466, no gene assigned. Closed in the default model.
- PI pool [cytosol] -> PI pool [endoplasmic reticulum]. MAR00467, no gene assigned. Closed in the default model.
- 7alpha-hydroxycholest-4-en-3-one [cytosol] <-> 7alpha-hydroxycholest-4-en-3-one [endoplasmic reticulum]. MAR01672, no gene assigned. PMID 12543708.
- 7alpha-hydroxycholest-4-en-3-one [endoplasmic reticulum] + ATP [endoplasmic reticulum] + H2O [endoplasmic reticulum] -> 7alpha-hydroxycholest-4-en-3-one [cytosol] + ADP [endoplasmic reticulum] + H+ [endoplasmic reticulum] + Pi [endoplasmic reticulum]. Active Transport, no gene assigned. PMID 12543708. Closed in the default model.
- 7alpha-hydroxycholest-4-en-3-one [cytosol] + ATP [cytosol] + H2O [cytosol] -> ADP [cytosol] + H+ [cytosol] + Pi [cytosol] + 7alpha-hydroxycholest-4-en-3-one [extracellular]. Transport of 7Alpha-Hydroxycholest-4-En-3-One, Active Transport, encoded by ABCB11 or ABCC3 or ABCC11. PMID 19498215. Closed in the default model.
- 7alpha-hydroxycholest-4-en-3-one [cytosol] + Na+ [cytosol] <-> Na+ [extracellular] + 7alpha-hydroxycholest-4-en-3-one [extracellular]. Transport of 7Alpha-Hydroxycholest-4-En-3-One, Sodium Symport, encoded by SLC10A1. PMID 19498215.
- apoB100 [cytosol] -> apoB100 [endoplasmic reticulum]. MAR05203, no gene assigned. PMID 12006608. Closed in the default model.
- apoE [cytosol] -> apoE [endoplasmic reticulum]. MAR05211, no gene assigned. PMID 12006608. Closed in the default model.
- etiocholanolone [cytosol] <-> etiocholanolone [endoplasmic reticulum]. MAR09177, no gene assigned.
- ATP [cytosol] + etiocholanolone [endoplasmic reticulum] + H2O [cytosol] -> ADP [cytosol] + etiocholanolone [cytosol] + H+ [cytosol] + Pi [cytosol]. Transport of 3Alpha-Hydroxy-5Beta-Androstan-17-One, Endoplasmatic Reticulum, no gene assigned. PMID 15290871. Closed in the default model.
- ATP [cytosol] + etiocholanolone [cytosol] + H2O [cytosol] -> ADP [cytosol] + etiocholanolone [extracellular] + H+ [cytosol] + Pi [cytosol]. Transport of 3Alpha-Hydroxy-5Beta-Androstan-17-One, Extracellular, encoded by ABCB1. PMID 15290871. Closed in the default model.
- Pristanoyl Coenzyme A [peroxisome] <-> Pristanoyl Coenzyme A [cytosol]. Transport of Pristanoyl Coenzyme A, Peroxisomal, no gene assigned.
- ATP [cytosol] + H2O [cytosol] + Pristanoyl Coenzyme A [cytosol] -> ADP [cytosol] + H+ [cytosol] + Pi [cytosol] + Pristanoyl Coenzyme A [peroxisome]. Transport of Pristanoylcoa from Cytosol to Peroxisomes., encoded by ABCD3. PMID 11356164. Closed in the default model.
- ATP [cytosol] + H2O [cytosol] + PS-LD pool [extracellular] -> ADP [cytosol] + H+ [cytosol] + Pi [cytosol] + PS-LD pool [cytosol]. Phosphatidylserine Flippase, encoded by ATP8A1 or ATP10A. PMID 10198212, 10856717, 11353404.
- ATP [cytosol] + H2O [cytosol] + PS-LD pool [cytosol] -> ADP [cytosol] + H+ [cytosol] + Pi [cytosol] + PS-LD pool [mitochondria]. Phosphatidylserine Flippase, encoded by ATP8A1 or ATP10A. PMID 10198212, 10856717, 11353404.
- PS-LD pool [extracellular] <-> PS-LD pool [cytosol]. Transport of Phosphatidylserine (EC 2.7.8.8), no gene assigned.
- ATP [cytosol] + H2O [cytosol] + PS-LD pool [cytosol] -> ADP [cytosol] + H+ [cytosol] + Pi [cytosol] + PS-LD pool [extracellular]. Phosphatidylserine Transport by ABCa1, encoded by ABCA1. Closed in the default model.
- cholesterol-ester pool [extracellular] <-> cholesterol-ester pool [cytosol]. Cholesterol Ester Transporter, no gene assigned. PMID 12840657.
- cholesterol-ester pool [cytosol] -> cholesterol-ester pool [extracellular]. Transport of Cholesterol Ester, no gene assigned. Closed in the default model.
- HCO3- [cytosol] -> HCO3- [mitochondria]. Free Diffusion, no gene assigned. PMID 911815. Closed in the default model.
- cobamide-coenzyme [cytosol] -> cobamide-coenzyme [extracellular]. Release of B12 by SIMPle Diffusion, no gene assigned.
- cobamide-coenzyme [extracellular] -> cobamide-coenzyme [cytosol]. Transport of Adenosylcobalamin into the Intestine, encoded by CUBN and CBLIF and AMN. PMID 19832808.
- H+ [extracellular] + Glycylproline [extracellular] -> H+ [cytosol] + Glycylproline [cytosol]. Transport of Glycylproline by the Apical Pept1 Amino Acid Transporters, encoded by SLC15A1. PMID 7858848, 14965252, 14977407, 10330047. Closed in the default model.
- Glycylproline [cytosol] <-> Glycylproline [extracellular]. Transport of Glycylproline, no gene assigned. PMID 24870542.
- H+ [extracellular] + Leucylleucine [extracellular] -> H+ [cytosol] + Leucylleucine [cytosol]. Transport of Leucylleucine by the Apical Pept1 Amino Acid Transporters, encoded by SLC15A1. PMID 7858848, 14965252, 14977407, 10330047. Closed in the default model.
- Leucylleucine [cytosol] <-> Leucylleucine [extracellular]. Transport of Leucylleucine, Reversible, no gene assigned. PMID 24870542.
- H+ [extracellular] + L-Prolinylglycine [extracellular] -> H+ [cytosol] + L-Prolinylglycine [cytosol]. Transport of Prolylglycine by the Apical Pept1 Amino Acid Transporters, encoded by SLC15A1. PMID 7858848, 14965252, 14977407, 10330047. Closed in the default model.
- L-Prolinylglycine [cytosol] <-> L-Prolinylglycine [extracellular]. Transport of Prolylglycine, no gene assigned. PMID 24870542.
- ATP [cytosol] + H2O [cytosol] + retinal [extracellular] -> ADP [cytosol] + H+ [cytosol] + Pi [cytosol] + retinal [cytosol]. Vitamin Transport by ABCa4, encoded by ABCA4. Closed in the default model.
- retinal [cytosol] <-> retinal [extracellular]. Transport of Retinal, no gene assigned. PMID 24870542.
- Na+ [cytosol] + O-propanoylcarnitine [cytosol] -> Na+ [extracellular] + O-propanoylcarnitine [extracellular]. Transport of O-Propanoylcarnitine, encoded by SLC22A5. Closed in the default model.
- O-propanoylcarnitine [extracellular] <-> O-propanoylcarnitine [cytosol]. Transport of O-Propanoylcarnitine, no gene assigned.
- O-propanoylcarnitine [cytosol] -> O-propanoylcarnitine [extracellular]. Transport of O-Propanoylcarnitine, Sodium Symport, no gene assigned. Closed in the default model.
- (6Z,9Z)-octadecadienoylcarnitine [cytosol] + Na+ [cytosol] -> Na+ [extracellular] + (6Z,9Z)-octadecadienoylcarnitine [extracellular]. Transport of 6Z,9Z-Octadecadienoylcarnitine, encoded by SLC22A5. Closed in the default model.
- (6Z,9Z)-octadecadienoylcarnitine [extracellular] <-> (6Z,9Z)-octadecadienoylcarnitine [cytosol]. Transport of 6Z,9Z-Octadecadienoylcarnitine, no gene assigned.
- Na+ [cytosol] + octadecenoylcarnitine(5) [cytosol] -> Na+ [extracellular] + octadecenoylcarnitine(5) [extracellular]. Transport of L-Oleoylcarnitine, encoded by SLC22A5.
- octadecenoylcarnitine(5) [extracellular] -> octadecenoylcarnitine(5) [cytosol]. Transport of L-Oleoylcarnitine, no gene assigned. Closed in the default model.
- Na+ [cytosol] + stearoylcarnitine [cytosol] -> Na+ [extracellular] + stearoylcarnitine [extracellular]. Transport of O-Octadecanoyl-R-Carnitine, encoded by SLC22A5.
- stearoylcarnitine [extracellular] -> stearoylcarnitine [cytosol]. Transport of O-Octadecanoyl-R-Carnitine, no gene assigned. Closed in the default model.
- Na+ [cytosol] + palmitoleoyl-carnitine [cytosol] -> Na+ [extracellular] + palmitoleoyl-carnitine [extracellular]. Transport of Palmitoleoyl-Carnitine, encoded by SLC22A5. Closed in the default model.
- palmitoleoyl-carnitine [extracellular] -> palmitoleoyl-carnitine [cytosol]. Transport of Palmitoleoyl-Carnitine, no gene assigned. Closed in the default model.

Subsystem: Transport reactions